purine nucleobases degradation II (anaerobic) in an organism or community that the file does not name
Subsystem of Core_model_1_0_0_alpha (Subasree514/Flux_Simulations), a genome-scale metabolic model of an organism or community that the file does not name. It holds 8 reactions.

reaction | equation | compartment | EC | gene rule | PMID
1.2.1.2-RXN:NIL | NAD + Formate -> CARBON-DIOXIDE + NADH | mitochondrion | 1.2.1.2 | - | -
1.2.1.2-RXN:NIL | NAD + Formate -> CARBON-DIOXIDE + NADH | plastid | 1.2.1.2 | - | -
FORMATETHFLIG-RXN:Formate--tetrahydrofolate ligase | Formate [plastid] + Tetrahydrofolate [plastid] + ATP [plastid] -> Pi [cytoplasm] + ADP [plastid] + 10-FORMYL-THF [plastid] | several | 6.3.4.3 | - | -
GLYOHMETRANS-RXN:NIL | L-Serine + Tetrahydrofolate <-> Glycine + H2O + METHYLENE-THF | cytoplasm | 2.1.2.1 | - | -
METHYLENETHFDEHYDROG-NADP-RXN:Methylenetetrahydrofolate dehydrogenase (NADP+) | NADP + METHYLENE-THF -> NADPH + 5-10-METHENYL-THF | cytoplasm | 1.5.1.5 | - | -
METHENYLTHFCYCLOHYDRO-RXN:Methenyltetrahydrofolate cyclohydrolase | 5-10-METHENYL-THF + H2O -> H+ + 10-FORMYL-THF | cytoplasm | 3.5.4.9 | - | -
GLYOHMETRANS-RXN:NIL | L-Serine + Tetrahydrofolate <-> METHYLENE-THF + Glycine + H2O | mitochondrion | 2.1.2.1 | - | -
GLYOHMETRANS-RXN:NIL | Tetrahydrofolate + L-Serine <-> Glycine + H2O + METHYLENE-THF | plastid | 2.1.2.1 | - | -